# De Novo Triacylglycerol Biosynthesis TG(20:4(5Z,8Z,11Z,14Z)/18:3(9Z,12Z,15Z)/20:4(8Z,11Z,14Z,17Z)) (PW175154)

Organism: Rattus norvegicus
Category: Metabolic
Propagated by homology from PW025796

## Reactions among these elements
1. Dihydroxyacetone phosphate + NADH => Glycerol 3-phosphate + NAD; enzyme: Glycerol-3-phosphate dehydrogenase [NAD(+)], cytoplasmic
2. Arachidonyl-CoA + Glycerol 3-phosphate => Coenzyme A + LysoPA(20:4(5Z,8Z,11Z,14Z)/0:0); enzyme: Glycerol-3-phosphate acyltransferase (Gpat2)
3. LysoPA(20:4(5Z,8Z,11Z,14Z)/0:0) + α-Linolenoyl-CoA => Coenzyme A + PA(20:4(5Z,8Z,11Z,14Z)/18:3(9Z,12Z,15Z)); enzyme: 1-Acyl-sn-glycerol-3-phosphate acyltransferase
4. PA(20:4(5Z,8Z,11Z,14Z)/18:3(9Z,12Z,15Z)) + Water => DG(20:4(5Z,8Z,11Z,14Z)/18:3(9Z,12Z,15Z)/0:0) + Phosphate; enzyme: Phosphatidate phosphatase
5. DG(20:4(5Z,8Z,11Z,14Z)/18:3(9Z,12Z,15Z)/0:0) + Eicosatetraenoyl-CoA => TG(20:4(5Z,8Z,11Z,14Z)/18:3(9Z,12Z,15Z)/20:4(8Z,11Z,14Z,17Z)) + Coenzyme A; enzyme: Diacylglycerol O-acyltransferase

## Proteins
Glycerol-3-phosphate dehydrogenase [NAD(+)], cytoplasmic (Gpd1, Q5I0F4)

## Metabolites
Arachidonyl-CoA; Coenzyme A; DG(20:4(5Z,8Z,11Z,14Z)/18:3(9Z,12Z,15Z)/0:0); Dihydroxyacetone phosphate; Eicosatetraenoyl-CoA; Glycerol 3-phosphate; Hydrogen Ion; LysoPA(20:4(5Z,8Z,11Z,14Z)/0:0); NAD; NADH; PA(20:4(5Z,8Z,11Z,14Z)/18:3(9Z,12Z,15Z)); Phosphate; TG(20:4(5Z,8Z,11Z,14Z)/18:3(9Z,12Z,15Z)/20:4(8Z,11Z,14Z,17Z)); Water; α-Linolenoyl-CoA

## Summary
A triglyceride (TG, triacylglycerol, TAG, or triacylglyceride) is an ester derived from glycerol and three fatty acids. Triglycerides are the main constituents of body fat in humans and other animals, as well as vegetable fat. They are also present in the blood to enable the bidirectional transference of adipose fat and blood glucose from the liver, and are a major component of human skin oils. (Wikipedia) De novo biosynthesis of triglycerides is also known as the phosphatidic acid pathway, and it is mainly associated with the liver and adipose tissue. All membrane-localized enzymes are coloured dark green in the image. First, dihydroxyacetone phosphate (or glycerone phosphate) from glycolysis is used by the cytosolic enzyme glycerol-3-phosphate dehydrogenase [NAD(+)] to synthesize sn-glycerol 3-phosphate. Second, the mitochondrial outer membrane enzyme glycerol-3-phosphate acyltransferase esterifies an acyl-group to the sn-1 position of sn-glycerol 3-phosphate to form 1-acyl-sn-glycerol 3-phosphate (lysophosphatidic acid or LPA). The next three steps are localized to the endoplasmic reticulum membrane. The enzyme 1-acyl-sn-glycerol-3-phosphate acyltransferase converts LPA into phosphatidic acid (1,2-diacyl-sn-glycerol 3-phosphate) by esterifying an acyl-group to the sn-2 position of the glycerol backbone. Next, magnesium-dependent phosphatidate phosphatase catalyzes the conversion of phosphatidic acid into diacylglycerol. Last, the enzyme diacylglycerol O-acyltransferase synthesizes triacylglycerol from diacylglycerol and a fatty acyl-CoA.